consortium_reduced_mcs.xml (maxm4/paSAmcs): Exchange and demand reactions
Organism: an organism or community that the file does not name
1062 reactions.

Boundary reactions, int, enters the system: rsub_1; rsub_10; rsub_100; rsub_1000; rsub_1001; rsub_1003; rsub_1004; rsub_1005; rsub_1007; rsub_1008; rsub_1009; rsub_1010; rsub_1011; rsub_1012; rsub_1014; rsub_1015; rsub_1016; rsub_1017; rsub_1019; rsub_102; rsub_1022; rsub_1023; rsub_1028; rsub_103; rsub_1030; rsub_1033; rsub_1036; rsub_104; rsub_1045; rsub_1047; rsub_1048; rsub_1050; rsub_1052; rsub_1053; rsub_1054; rsub_1055; rsub_1056; rsub_1057; rsub_1059; rsub_106; rsub_1060; rsub_1061; rsub_1062; rsub_107; rsub_108; rsub_109; rsub_110; rsub_112; rsub_114; rsub_115; rsub_116; rsub_117; rsub_118; rsub_119; rsub_12; rsub_120; rsub_121; rsub_123; rsub_124; rsub_125; rsub_126; rsub_127; rsub_129; rsub_13; rsub_130; rsub_132; rsub_133; rsub_134; rsub_135; rsub_137; rsub_138; rsub_139; rsub_14; rsub_140; rsub_141; rsub_142; rsub_143; rsub_144; rsub_145; rsub_146; rsub_147; rsub_149; rsub_15; rsub_151; rsub_152; rsub_153; rsub_154; rsub_155; rsub_157; rsub_158; rsub_160; rsub_166; rsub_17; rsub_170; rsub_171; rsub_172; rsub_173; rsub_174; rsub_175; rsub_176; rsub_177; rsub_178; rsub_179; rsub_18; rsub_180; rsub_183; rsub_185; rsub_186; rsub_187; rsub_188; rsub_189; rsub_19; rsub_190; rsub_192; rsub_195; rsub_196; rsub_2; rsub_20; rsub_201; rsub_202; rsub_205; rsub_206; rsub_207; rsub_21; rsub_214; rsub_215; rsub_216; rsub_217; rsub_218; rsub_22; rsub_220; rsub_221; rsub_222; rsub_224; rsub_225; rsub_229; rsub_23; rsub_230; rsub_235; rsub_236; rsub_237; rsub_241; rsub_242; rsub_243; rsub_245; rsub_246; rsub_247; rsub_248; rsub_249; rsub_250.
Boundary reactions, int, enters the system: rsub_251; rsub_252; rsub_254; rsub_256; rsub_26; rsub_260; rsub_261; rsub_264; rsub_265; rsub_266; rsub_267; rsub_269; rsub_272; rsub_273; rsub_274; rsub_275; rsub_276; rsub_279; rsub_28; rsub_280; rsub_281; rsub_283; rsub_284; rsub_286; rsub_287; rsub_288; rsub_289; rsub_29; rsub_290; rsub_295; rsub_3; rsub_30; rsub_300; rsub_301; rsub_302; rsub_303; rsub_305; rsub_306; rsub_308; rsub_309; rsub_31; rsub_313; rsub_314; rsub_315; rsub_317; rsub_319; rsub_32; rsub_320; rsub_321; rsub_322; rsub_327; rsub_328; rsub_329; rsub_33; rsub_330; rsub_332; rsub_333; rsub_334; rsub_336; rsub_339; rsub_34; rsub_340; rsub_342; rsub_343; rsub_346; rsub_349; rsub_35; rsub_350; rsub_352; rsub_353; rsub_355; rsub_356; rsub_357; rsub_36; rsub_360; rsub_361; rsub_363; rsub_364; rsub_365; rsub_367; rsub_368; rsub_37; rsub_370; rsub_372; rsub_373; rsub_375; rsub_376; rsub_377; rsub_378; rsub_38; rsub_380; rsub_383; rsub_384; rsub_388; rsub_39; rsub_391; rsub_392; rsub_393; rsub_395; rsub_397; rsub_4; rsub_40; rsub_400; rsub_401; rsub_402; rsub_407; rsub_408; rsub_41; rsub_410; rsub_411; rsub_414; rsub_416; rsub_417; rsub_419; rsub_42; rsub_421; rsub_422; rsub_426; rsub_427; rsub_428; rsub_429; rsub_43; rsub_430; rsub_431; rsub_432; rsub_433; rsub_437; rsub_44; rsub_440; rsub_448; rsub_45; rsub_450; rsub_451; rsub_46; rsub_463; rsub_468; rsub_47; rsub_474; rsub_476; rsub_477; rsub_478; rsub_479; rsub_48; rsub_480; rsub_482; rsub_483; rsub_484; rsub_485; rsub_486; rsub_487.
Boundary reactions, int, enters the system: rsub_488; rsub_489; rsub_49; rsub_490; rsub_492; rsub_494; rsub_495; rsub_496; rsub_497; rsub_498; rsub_499; rsub_50; rsub_500; rsub_501; rsub_502; rsub_504; rsub_505; rsub_506; rsub_507; rsub_508; rsub_509; rsub_51; rsub_510; rsub_511; rsub_512; rsub_513; rsub_516; rsub_517; rsub_518; rsub_519; rsub_52; rsub_520; rsub_521; rsub_522; rsub_523; rsub_524; rsub_525; rsub_526; rsub_527; rsub_528; rsub_529; rsub_53; rsub_530; rsub_531; rsub_532; rsub_533; rsub_534; rsub_535; rsub_536; rsub_538; rsub_539; rsub_54; rsub_541; rsub_542; rsub_543; rsub_544; rsub_546; rsub_549; rsub_550; rsub_553; rsub_554; rsub_555; rsub_557; rsub_558; rsub_56; rsub_560; rsub_561; rsub_562; rsub_564; rsub_565; rsub_566; rsub_567; rsub_568; rsub_569; rsub_570; rsub_571; rsub_573; rsub_574; rsub_575; rsub_576; rsub_577; rsub_579; rsub_58; rsub_581; rsub_582; rsub_584; rsub_585; rsub_586; rsub_587; rsub_588; rsub_589; rsub_59; rsub_590; rsub_591; rsub_592; rsub_593; rsub_594; rsub_595; rsub_597; rsub_598; rsub_599; rsub_60; rsub_602; rsub_603; rsub_604; rsub_605; rsub_607; rsub_608; rsub_609; rsub_61; rsub_611; rsub_612; rsub_613; rsub_615; rsub_616; rsub_617; rsub_618; rsub_619; rsub_62; rsub_621; rsub_622; rsub_623; rsub_624; rsub_625; rsub_626; rsub_627; rsub_629; rsub_630; rsub_631; rsub_632; rsub_633; rsub_634; rsub_635; rsub_636; rsub_637; rsub_638; rsub_639; rsub_64; rsub_640; rsub_641; rsub_642; rsub_643; rsub_644; rsub_646; rsub_647; rsub_65; rsub_651; rsub_657; rsub_658; rsub_662.
Boundary reactions, int, enters the system: rsub_663; rsub_664; rsub_666; rsub_667; rsub_668; rsub_669; rsub_67; rsub_670; rsub_672; rsub_676; rsub_677; rsub_678; rsub_682; rsub_683; rsub_685; rsub_686; rsub_687; rsub_688; rsub_689; rsub_69; rsub_691; rsub_692; rsub_693; rsub_696; rsub_697; rsub_70; rsub_702; rsub_706; rsub_708; rsub_709; rsub_71; rsub_711; rsub_712; rsub_714; rsub_715; rsub_717; rsub_718; rsub_72; rsub_720; rsub_723; rsub_724; rsub_725; rsub_726; rsub_727; rsub_728; rsub_729; rsub_73; rsub_730; rsub_731; rsub_732; rsub_733; rsub_734; rsub_735; rsub_736; rsub_737; rsub_738; rsub_739; rsub_74; rsub_741; rsub_742; rsub_743; rsub_745; rsub_746; rsub_747; rsub_749; rsub_75; rsub_750; rsub_751; rsub_752; rsub_753; rsub_754; rsub_756; rsub_757; rsub_758; rsub_759; rsub_760; rsub_762; rsub_763; rsub_764; rsub_765; rsub_766; rsub_767; rsub_768; rsub_769; rsub_77; rsub_770; rsub_771; rsub_772; rsub_773; rsub_774; rsub_775; rsub_776; rsub_777; rsub_778; rsub_78; rsub_780; rsub_781; rsub_784; rsub_785; rsub_786; rsub_788; rsub_789; rsub_79; rsub_790; rsub_793; rsub_794; rsub_795; rsub_796; rsub_797; rsub_798; rsub_8; rsub_800; rsub_801; rsub_802; rsub_803; rsub_804; rsub_805; rsub_806; rsub_807; rsub_808; rsub_809; rsub_810; rsub_812; rsub_814; rsub_816; rsub_817; rsub_818; rsub_819; rsub_82; rsub_820; rsub_821; rsub_822; rsub_823; rsub_827; rsub_83; rsub_830; rsub_831; rsub_832; rsub_833; rsub_834; rsub_835; rsub_836; rsub_837; rsub_838; rsub_839; rsub_840; rsub_841; rsub_842; rsub_843; rsub_844.
Boundary reactions, int, enters the system: rsub_845; rsub_846; rsub_847; rsub_848; rsub_85; rsub_850; rsub_851; rsub_852; rsub_853; rsub_854; rsub_855; rsub_856; rsub_857; rsub_858; rsub_86; rsub_860; rsub_861; rsub_862; rsub_863; rsub_864; rsub_865; rsub_866; rsub_867; rsub_868; rsub_869; rsub_87; rsub_870; rsub_871; rsub_874; rsub_875; rsub_876; rsub_878; rsub_879; rsub_88; rsub_880; rsub_882; rsub_883; rsub_885; rsub_886; rsub_887; rsub_888; rsub_889; rsub_89; rsub_890; rsub_891; rsub_892; rsub_893; rsub_894; rsub_895; rsub_897; rsub_898; rsub_899; rsub_90; rsub_900; rsub_901; rsub_902; rsub_903; rsub_904; rsub_905; rsub_906; rsub_907; rsub_908; rsub_909; rsub_91; rsub_910; rsub_911; rsub_914; rsub_915; rsub_916; rsub_917; rsub_918; rsub_919; rsub_92; rsub_920; rsub_921; rsub_923; rsub_925; rsub_926; rsub_93; rsub_930; rsub_931; rsub_932; rsub_936; rsub_937; rsub_94; rsub_940; rsub_941; rsub_942; rsub_943; rsub_944; rsub_945; rsub_946; rsub_948; rsub_949; rsub_95; rsub_950; rsub_951; rsub_952; rsub_953; rsub_954; rsub_955; rsub_956; rsub_957; rsub_958; rsub_959; rsub_96; rsub_960; rsub_962; rsub_963; rsub_964; rsub_965; rsub_966; rsub_967; rsub_968; rsub_969; rsub_970; rsub_971; rsub_972; rsub_973; rsub_974; rsub_975; rsub_976; rsub_977; rsub_978; rsub_979; rsub_98; rsub_980; rsub_981; rsub_982; rsub_983; rsub_984; rsub_985; rsub_986; rsub_988; rsub_989; rsub_99; rsub_990; rsub_991; rsub_992; rsub_993; rsub_996; rsub_997; rsub_998; rsub_999.
Boundary reactions, int, both ways: rsub_1002; rsub_1006; rsub_101; rsub_1013; rsub_1018; rsub_1020; rsub_1021; rsub_1024; rsub_1025; rsub_1026; rsub_1027; rsub_1029; rsub_1031; rsub_1032; rsub_1034; rsub_1035; rsub_1037; rsub_1038; rsub_1039; rsub_1040; rsub_1041; rsub_1042; rsub_1043; rsub_1044; rsub_1046; rsub_1049; rsub_105; rsub_1051; rsub_1058; rsub_11; rsub_111; rsub_113; rsub_122; rsub_128; rsub_131; rsub_136; rsub_148; rsub_150; rsub_156; rsub_159; rsub_16; rsub_161; rsub_162; rsub_163; rsub_164; rsub_165; rsub_167; rsub_168; rsub_169; rsub_181; rsub_182; rsub_184; rsub_191; rsub_193; rsub_194; rsub_197; rsub_198; rsub_199; rsub_200; rsub_203; rsub_204; rsub_208; rsub_209; rsub_210; rsub_211; rsub_212; rsub_213; rsub_219; rsub_223; rsub_226; rsub_227; rsub_228; rsub_231; rsub_232; rsub_233; rsub_234; rsub_238; rsub_239; rsub_24; rsub_240; rsub_244; rsub_25; rsub_253; rsub_255; rsub_257; rsub_258; rsub_259; rsub_262; rsub_263; rsub_268; rsub_27; rsub_270; rsub_271; rsub_277; rsub_278; rsub_282; rsub_285; rsub_291; rsub_292; rsub_293; rsub_294; rsub_296; rsub_297; rsub_298; rsub_299; rsub_304; rsub_307; rsub_310; rsub_311; rsub_312; rsub_316; rsub_318; rsub_323; rsub_324; rsub_325; rsub_326; rsub_331; rsub_335; rsub_337; rsub_338; rsub_341; rsub_344; rsub_345; rsub_347; rsub_348; rsub_351; rsub_354; rsub_358; rsub_359; rsub_362; rsub_366; rsub_369; rsub_371; rsub_374; rsub_379; rsub_381; rsub_382; rsub_385; rsub_386; rsub_387; rsub_389; rsub_390; rsub_394; rsub_396; rsub_398; rsub_399; rsub_403; rsub_404; rsub_405; rsub_406.
Boundary reactions, int, both ways: rsub_409; rsub_412; rsub_413; rsub_415; rsub_418; rsub_420; rsub_423; rsub_424; rsub_425; rsub_434; rsub_435; rsub_436; rsub_438; rsub_439; rsub_441; rsub_442; rsub_443; rsub_444; rsub_445; rsub_446; rsub_447; rsub_449; rsub_452; rsub_453; rsub_454; rsub_455; rsub_456; rsub_457; rsub_458; rsub_459; rsub_460; rsub_461; rsub_462; rsub_464; rsub_465; rsub_466; rsub_467; rsub_469; rsub_470; rsub_471; rsub_472; rsub_473; rsub_475; rsub_481; rsub_491; rsub_493; rsub_5; rsub_503; rsub_514; rsub_515; rsub_537; rsub_540; rsub_545; rsub_547; rsub_548; rsub_55; rsub_551; rsub_552; rsub_556; rsub_559; rsub_563; rsub_57; rsub_572; rsub_578; rsub_580; rsub_583; rsub_596; rsub_6; rsub_600; rsub_601; rsub_606; rsub_610; rsub_614; rsub_620; rsub_628; rsub_63; rsub_645; rsub_648; rsub_649; rsub_650; rsub_652; rsub_653; rsub_654; rsub_655; rsub_656; rsub_659; rsub_66; rsub_660; rsub_661; rsub_665; rsub_671; rsub_673; rsub_674; rsub_675; rsub_679; rsub_68; rsub_680; rsub_681; rsub_684; rsub_690; rsub_694; rsub_695; rsub_698; rsub_699; rsub_7; rsub_700; rsub_701; rsub_703; rsub_704; rsub_705; rsub_707; rsub_710; rsub_713; rsub_716; rsub_719; rsub_721; rsub_722; rsub_740; rsub_744; rsub_748; rsub_755; rsub_76; rsub_761; rsub_779; rsub_782; rsub_783; rsub_787; rsub_791; rsub_792; rsub_799; rsub_80; rsub_81; rsub_811; rsub_813; rsub_815; rsub_824; rsub_825; rsub_826; rsub_828; rsub_829; rsub_84; rsub_849; rsub_859; rsub_872; rsub_873; rsub_877; rsub_881; rsub_884; rsub_896; rsub_9.
Boundary reactions, int, both ways: rsub_912; rsub_913; rsub_922; rsub_924; rsub_927; rsub_928; rsub_929; rsub_933; rsub_934; rsub_935; rsub_938; rsub_939; rsub_947; rsub_961; rsub_97; rsub_987; rsub_994; rsub_995.